One subsystem of AGORA2 Clostridium bolteae 90A9, a genome-scale metabolic model of Clostridium bolteae 90A9, version 2.01: 27 reactions and 81 genes.

reaction | equation | compartment | EC | gene rule | PMID
5-dehydro-D-gluconate reductase | 5-Dehydro-D-gluconate + H+ + NADPH ⇌ D-gluconate + NADP+ | cytosol | 1.1.1.69 | HMPREF1085_RS12640 [WP_002569728.1] | -
D-Glucono-1,5-lactone lactonohydrolase | Gluconolactone + H2O ⇌ D-gluconate + H+ | cytosol | 3.1.1.17 | HMPREF1085_RS04105 [WP_002574355.1] or HMPREF1085_RS04105 | -
Gluconate dehydratase | D-gluconate → 2-Dehydro-3-deoxy-D-gluconate + H2O | cytosol | 4.2.1.39 | HMPREF1085_RS11165 | -
Deoxyribokinase | ATP + 2-deoxy-D-ribose → 2-deoxy-D-ribose 5-phosphate(2-) + ADP + H+ | cytosol | 2.7.1.15 | rbsK [HMPREF1085_RS22895] or HMPREF1085_RS19650 or HMPREF1085_RS06575 or rbsK [WP_002574218.1] or HMPREF1085_RS12855 or HMPREF1085_RS12675 or HMPREF1085_RS09650 or HMPREF1085_RS19650 [WP_002576845.1] or rbsK [WP_002577328.1] or HMPREF1085_RS22680 or HMPREF1085_RS01615 or HMPREF1085_RS12675 [WP_002575742.1] or HMPREF1085_RS10315 or rbsK [HMPREF1085_RS03330] | -
2-Deoxy-D-ribose-5-phosphate acetaldehyde-lyase | 2-deoxy-D-ribose 5-phosphate(2-) ⇌ Acetaldehyde + Glyceraldehyde 3-phosphate | cytosol | 4.1.2.4 | deoC [HMPREF1085_RS22890] or deoC [HMPREF1085_RS26885] or deoC [HMPREF1085_RS24865] | -
2-dehydro-3-deoxy-D-gluconate-6-phosphate | 2-Dehydro-3-deoxy-D-gluconate 6-phosphate ⇌ Glyceraldehyde 3-phosphate + Pyruvate | cytosol | 4.1.2.14 | HMPREF1085_RS08275 and HMPREF1085_RS08275 | -
Transaldolase | Glyceraldehyde 3-phosphate + Sedoheptulose 7-phosphate ⇌ D-Erythrose 4-phosphate + D-Fructose 6-phosphate | cytosol | 2.2.1.2 | fsa [HMPREF1085_RS19640] or fsa [WP_002569030.1] | -
Sedoheptulose 1,7-bisphosphate D-glyceraldehyde-3-phosphate-lyase | Sedoheptulose 1,7-bisphosphate ⇌ Dihydroxyacetone phosphate + D-Erythrose 4-phosphate | cytosol | 4.1.2.13 | (HMPREF1085_RS27960 or HMPREF1085_RS18775 or HMPREF1085_RS27950 or HMPREF1085_RS20435 or HMPREF1085_RS19010 or HMPREF1085_RS12850 or HMPREF1085_RS15935 or HMPREF1085_RS27935 or HMPREF1085_RS09635 or HMPREF1085_RS15940 or fba [HMPREF1085_RS17770] or HMPREF1085_RS22705 or HMPREF1085_RS22740 or HMPREF1085_RS18980 or HMPREF1085_RS22735 or HMPREF1085_RS06570 or HMPREF1085_RS23115) or HMPREF1085_RS03715 | -
Transketolase | D-Erythrose 4-phosphate + D-xylulose 5-phosphate(2-) ⇌ D-Fructose 6-phosphate + Glyceraldehyde 3-phosphate | cytosol | 2.2.1.1 | (tkt [HMPREF1085_RS13145] or tkt [WP_002575807.1] or HMPREF1085_RS25400 [WP_002577705.1] or HMPREF1085_RS25395 [WP_002577704.1] or HMPREF1085_RS27275 [WP_002578031.1] or HMPREF1085_RS21310 [WP_002577103.1] or WP_051074896.1 or HMPREF1085_RS27270 [WP_002578030.1] or HMPREF1085_RS03235 [WP_002574202.1] or HMPREF1085_RS03230 [WP_002574201.1] or HMPREF1085_RS21305 [WP_002577102.1]) or (HMPREF1085_RS13175 or HMPREF1085_RS15105 or HMPREF1085_RS27275 or HMPREF1085_RS25400 or HMPREF1085_RS03235 or HMPREF1085_RS21310) or (HMPREF1085_RS15110 or HMPREF1085_RS25395 or HMPREF1085_RS27270 or HMPREF1085_RS03230 or HMPREF1085_RS21305 or HMPREF1085_RS13180) | -
D-xylulose-5-phosphate:thiamin diphosphate glycolaldehydetransferase | H+ + Thiamine diphosphate + D-xylulose 5-phosphate(2-) ⇌ alpha,beta-Dihydroxyethyl-ThDP + Glyceraldehyde 3-phosphate | cytosol | - | dxs [WP_002575683.1] | -
Transketolase | alpha-D-Ribose 5-phosphate + D-xylulose 5-phosphate(2-) ⇌ Glyceraldehyde 3-phosphate + Sedoheptulose 7-phosphate | cytosol | 2.2.1.1 | (HMPREF1085_RS03230 [WP_002574201.1] or HMPREF1085_RS03235 [WP_002574202.1] or HMPREF1085_RS21305 [WP_002577102.1] or HMPREF1085_RS27270 [WP_002578030.1] or HMPREF1085_RS25400 [WP_002577705.1] or tkt [HMPREF1085_RS13145] or tkt [WP_002575807.1] or HMPREF1085_RS25395 [WP_002577704.1] or HMPREF1085_RS27275 [WP_002578031.1] or HMPREF1085_RS21310 [WP_002577103.1] or WP_051074896.1) or (HMPREF1085_RS03235 or HMPREF1085_RS21310 or HMPREF1085_RS27275 or HMPREF1085_RS25400 or HMPREF1085_RS13175 or HMPREF1085_RS15105) or (HMPREF1085_RS25395 or HMPREF1085_RS15110 or HMPREF1085_RS27270 or HMPREF1085_RS13180 or HMPREF1085_RS21305 or HMPREF1085_RS03230) | -
ATPSedoheptulose 7-phosphate 1-phosphotransferase | ATP + Sedoheptulose 7-phosphate → ADP + H+ + Sedoheptulose 1,7-bisphosphate | cytosol | 2.7.1.11 | HMPREF1085_RS12650 or HMPREF1085_RS04175 or HMPREF1085_RS15930 or HMPREF1085_RS21455 or pfkA [HMPREF1085_RS07915] or HMPREF1085_RS04145 [WP_002574359.1] or pfkA [WP_002564617.1] or HMPREF1085_RS04145 or HMPREF1085_RS04175 [WP_002574365.1] or HMPREF1085_RS15930 [WP_002576277.1] or HMPREF1085_RS21455 [WP_002565848.1] or HMPREF1085_RS16170 [WP_002576307.1] or HMPREF1085_RS12650 [WP_002575739.1] or HMPREF1085_RS16170 | -
2-Deoxy-D-Ribose 1-Phosphate 1, 5-Phosphomutase Ec:5.4.2.7 | 2-Deoxy-D-ribose 1-phosphate ⇌ 2-deoxy-D-ribose 5-phosphate(2-) | cytosol | 5.4.2.7 | (HMPREF1085_RS26880 [WP_002577961.1] or HMPREF1085_RS26880) or HMPREF1085_RS12870 | -
beta-D-Glucose-6-phosphateNADP+ 1-oxoreductase | beta-D-glucose 6-phosphate + NADP+ ⇌ 6-phospho-D-glucono-1,5-lactone + H+ + NADPH | cytosol | 1.1.1.49 | zwf [HMPREF1085_RS23005] or zwf [WP_002577343.1] | -
6-Phosphogluconolactonase | 6-phospho-D-glucono-1,5-lactone + H2O → 6-Phospho-D-gluconate + H+ | cytosol | 3.1.1.31 | HMPREF1085_RS19490 [WP_002576823.1] or HMPREF1085_RS00050 or HMPREF1085_RS25615 or HMPREF1085_RS19490 or HMPREF1085_RS24245 or HMPREF1085_RS23015 | -
Phosphogluconate Dehydrogenase | 6-Phospho-D-gluconate + NADP+ → CO2 + NADPH + D-ribulose 5-phosphate(2-) | cytosol | 1.1.1.351, 1.1.1.44 | gndA [HMPREF1085_RS23010] | -
Ribulose 5-Phosphate 3-Epimerase | D-ribulose 5-phosphate(2-) ⇌ D-xylulose 5-phosphate(2-) | cytosol | 5.1.3.1 | (rpe [WP_002574887.1] or HMPREF1085_RS26160 [WP_002577827.1] or rpe [HMPREF1085_RS07510] or HMPREF1085_RS03785 [WP_002574297.1] or HMPREF1085_RS03785) or (rfbC [HMPREF1085_RS23730] or rfbC [WP_002577448.1]) | -
Ribose-5-Phosphate Isomerase | alpha-D-Ribose 5-phosphate ⇌ D-ribulose 5-phosphate(2-) | cytosol | 5.3.1.6 | rpiA [HMPREF1085_RS23000] or (rpiB [WP_002577096.1] or HMPREF1085_RS28890 or rpiB [HMPREF1085_RS21275] or rpiB [WP_002576305.1] or rpiB [HMPREF1085_RS16160] or rpiB [WP_002576822.1] or rpiB [HMPREF1085_RS19480]) or (HMPREF1085_RS28890 [WP_002569887.1] or rpiA [WP_002577342.1]) | -
phosphogluconate dehydrogenase, NAD-dependent | 6-Phospho-D-gluconate + NAD+ → CO2 + NADH + D-ribulose 5-phosphate(2-) | cytosol | - | gndA [HMPREF1085_RS23010] | -
glucose 6-phosphate dehydrogenase | D-Glucose 6-phosphate + NADP+ → 6-phospho-D-glucono-1,5-lactone + H+ + NADPH | cytosol | - | zwf [HMPREF1085_RS23005] or zwf [WP_002577343.1] | -
Phosphopentomutase | alpha-D-Ribose 1-phosphate ⇌ alpha-D-Ribose 5-phosphate | cytosol | 5.4.2.-, 5.4.2.2, 5.4.2.7 | (HMPREF1085_RS26880 or HMPREF1085_RS26880 [WP_002577961.1]) or HMPREF1085_RS12870 | -
Phosphoribosylpyrophosphate Synthetase | ATP + alpha-D-Ribose 5-phosphate ⇌ AMP + H+ + 5-Phospho-alpha-D-ribose 1-diphosphate | cytosol | 2.7.6.1 | HMPREF1085_RS24645 or HMPREF1085_RS05045 | -
Ribokinase | ATP + D-ribose → ADP + H+ + alpha-D-Ribose 5-phosphate | cytosol | 2.7.1.15 | HMPREF1085_RS12675 or HMPREF1085_RS09650 or HMPREF1085_RS12855 or HMPREF1085_RS06575 or rbsK [WP_002574218.1] or HMPREF1085_RS19650 or rbsK [HMPREF1085_RS22895] or rbsK [HMPREF1085_RS03330] or HMPREF1085_RS12675 [WP_002575742.1] or HMPREF1085_RS10315 or HMPREF1085_RS22680 or HMPREF1085_RS01615 or HMPREF1085_RS19650 [WP_002576845.1] or rbsK [WP_002577328.1] | -
D-Ribulokinase | ATP + D-ribulose → ADP + H+ + D-ribulose 5-phosphate(2-) | cytosol | 2.7.1.47 | HMPREF1085_RS10680 or (thiM [HMPREF1085_RS22630] or thiM [WP_002577297.1]) | -
L-ribulokinase (L-ribulose) | ATP + L-Ribulose → ADP + H+ + L-Ribulose 5-phosphate | cytosol | 2.7.1.16 | HMPREF1085_RS10680 | -
Xylitol Dehydrogenase (D-Xyulose-Forming) | NAD+ + xylitol ⇌ H+ + NADH + D-xylulose | cytosol | 1.1.1.9 | HMPREF1085_RS27285 | -
Xylulokinase | ATP + D-xylulose → ADP + H+ + D-xylulose 5-phosphate(2-) | cytosol | 2.7.1.17 | xylB [HMPREF1085_RS03790] or xylB [HMPREF1085_RS22290] or xylB [HMPREF1085_RS18065] or HMPREF1085_RS03160 or xylB [HMPREF1085_RS10450] or HMPREF1085_RS27955 or HMPREF1085_RS15030 or HMPREF1085_RS03220 | -

Subsystem: Pentose phosphate pathway